One subsystem of AA5 (Toepfer-Lab/C7-maize-syncom), a genome-scale metabolic model of an organism or community that the file does not name: 7 reactions and 6 genes.
The model file names no subsystems; reactions are grouped by the subsystem or pathway that their identifiers have in BiGG, VMH, KEGG or MetaCyc, so a group may be only a fragment of its pathway.

- L-Glutamine + H2O => L-Glutamate + Ammonium in the cytosol. Glutaminase (EC 1.4.1.13, 1.4.7.1, 3.5.1.2, 3.5.1.38, 4.3.3.6, 6.3.4.2, 6.3.5.2, 6.3.5.4, 6.3.5.5), encoded by WP_034696325.1 or WP_099049852.1.
- L-Glutamate + H+ => 4-Aminobutanoate + CO2 in the cytosol. Glutamate Decarboxylase (EC 4.1.1.15), encoded by WP_079242887.1.
- L-Glutamate + H2O + NAD+ <=> 2-Oxoglutarate + H+ + NADH + Ammonium in the cytosol. Glutamate dehydrogenase  NAD (EC 1.4.1.2, 1.4.1.3, 1.4.1.4), encoded by WP_079243812.1.
- L-Glutamate + H2O + NADP+ <=> 2-Oxoglutarate + H+ + NADPH + Ammonium in the cytosol. Glutamate dehydrogenase (NADP) (EC 1.4.1.13, 1.4.1.3, 1.4.1.4), encoded by WP_079243812.1.
- 2-Oxoglutarate + L-Glutamine + H+ + NADH => 2 L-Glutamate + NAD+ in the cytosol. Glutamate synthase  NADH2 (EC 1.4.1.14), encoded by WP_034694997.1.
- 2-Oxoglutarate + L-Glutamine + H+ + NADPH => 2 L-Glutamate + NADP+ in the cytosol. Glutamate synthase (NADPH) (EC 1.4.1.13), encoded by WP_034694997.1.
- L-Glutamine + H2O => L-Glutamate + Ammonium in the periplasm. Glutaminase (EC 1.4.1.13, 1.4.7.1, 3.5.1.2, 3.5.1.38, 4.3.3.6, 6.3.4.2, 6.3.5.2, 6.3.5.4, 6.3.5.5), encoded by WP_079240590.1.

Genes: WP_079242887.1, WP_079243812.1, WP_034696325.1, WP_099049852.1, WP_079240590.1, WP_034694997.1

Subsystem: Glutamate metabolism